D-galactose degradation I (Leloir pathway) in Isoalcanivorax pacificus
Subsystem of Alcanivorax-pacificus (paromita98/RECONSTRUCTION-OF-GENOME-SCALE-METABOLIC-MODEL), a genome-scale metabolic model of Isoalcanivorax pacificus. It holds 8 reactions and 1 gene.

1. UDPglucose 4-epimerase (rxn00214_c0), EC 5.1.3.2
   UDP-glucose <-> UDP-galactose  (cytosol)
   Genes: NZ_CP004387_1_2345782_2344787
   MetaNetX MNXR105057

2. UDP-N-acetyl-D-glucosamine 4-epimerase (rxn00295_c0), EC 5.1.3.2
   UDP-N-acetylglucosamine <-> UDP-N-acetyl-D-galactosamine  (cytosol)
   Genes: NZ_CP004387_1_2345782_2344787
   KEGG R00418; MetaNetX MNXR105027

3. alpha-D-Glucose 1-phosphate 1,6-phosphomutase (rxn00704_c0), EC 5.4.2.2, 2.7.5.1
   Glucose-1-phosphate <-> D-glucose-6-phosphate  (cytosol)
   KEGG R08639; MetaNetX MNXR102548

4. D-Ribose 1,5-phosphomutase (rxn00778_c0), EC 5.4.2.2, 2.7.5.1
   Ribose 1-phosphate <-> ribose-5-phosphate  (cytosol)
   MetaNetX MNXR106810

5. dTDPglucose 4-epimerase (rxn02138_c0), EC 5.1.3.2
   dTDPglucose <-> dTDP-galactose  (cytosol)
   Genes: NZ_CP004387_1_2345782_2344787
   KEGG R02984; MetaNetX MNXR107867

6. alpha-D-Hexose 1-phosphate 1,6-phosphomutase (rxn02379_c0), EC 5.4.2.2, 2.7.5.1
   alpha-D-Hexose 1-phosphate <-> alpha-D-Hexose 6-phosphate  (cytosol)
   KEGG R03319; MetaNetX MNXR108091

7. alpha-D-glucose 1,6-phosphomutase (rxn12204_c0), EC 5.4.2.2, 2.7.5.1
   Glucose-1-phosphate <-> beta-D-Glucose 6-phosphate  (cytosol)

8. D-Ribose 1,5-phosphomutase (rxn15115_c0), EC 5.4.2.2, 2.7.5.1
   Ribose 1-phosphate <-> alpha-D-Ribose 5-phosphate  (cytosol)